Retinol metabolism in Homo sapiens
Subsystem of blankName (saracardoso/Metabolic_Models), a genome-scale metabolic model of Homo sapiens. It holds 63 reactions and 99 genes.

reaction | equation | compartment | EC | gene rule | PMID
MAR06632 | NADP+ + retinol → H+ + NADPH + retinal | endoplasmic reticulum | 1.1.1.300 | RDH11 or DHRS9 or RDH8 or RDH10 or RDH12 or DHRS3 | -
MAR06647 | H2O + NAD+ + retinal → 2 H+ + NADH + retinoate | endoplasmic reticulum | 1.2.1.36 | ALDH1A2 or ALDH1A1 | - Closed in the default model.
MAR06658 | H+ + NADPH + O2 + retinoate → 18-hydroxy-all-trans-retinoate + H2O + NADP+ | endoplasmic reticulum | 1.14.14.1 | CYP3A43 or CYP2D6 or CYP3A5 or CYP2C18 or CYP2E1 or CYP2J2 or CYP19A1 or CYP1B1 or CYP2C9 or CYP2C8 or CYP1A1 or CYP1A2 or CYP4B1 or CYP2U1 or CYP3A4 or CYP3A7 or CYP2C19 or CYP2S1 or CYP4F11 or CYP4Z1 or CYP4F12 or CYP4X1 or CYP4F8 or CYP2B6 or CYP2F1 or CYP2A13 or CYP2A7 or CYP2A6 | 12091498, 10823918
MAR06660 | 9-cis-retinoate ⇌ retinoate | endoplasmic reticulum | - | - | 9647871
MAR06701 | H+ + NADPH + O2 + retinoate → 4-hydroxy-all-trans-retinoate + H2O + NADP+ | endoplasmic reticulum | 1.14.-.- | CYP26A1 | -
MAR06703 | 4-hydroxy-all-trans-retinoate + H+ + NADPH + O2 → 4-oxo-all-trans-retinoate + 2 H2O + NADP+ | endoplasmic reticulum | 1.14.-.- | CYP26B1 | -
MAR08713 | retinoate + UDP-glucuronate → retinoyl-glucuronide + UDP | endoplasmic reticulum | 2.4.1.17 | UGT1A1 or UGT1A8 or UGT1A10 | -
MAR06649 | H+ + NADPH + O2 + retinal → 4-OH-retinal + H2O + NADP+ | endoplasmic reticulum | 1.14.14.1 | CYP1A2 | 9647871
MAR06650 | retinal → 9-cis-retinal | endoplasmic reticulum | - | RBP2 or RBP1 | 9647871
MAR06652 | 9-cis-retinal + H2O + NAD+ → 9-cis-retinoate + 2 H+ + NADH | endoplasmic reticulum | 1.2.1.36 | ALDH1A2 or ALDH1A1 | 11007799, 11279029, 10559215 Closed in the default model.
MAR06665 | 9-cis-retinoate + NADPH + O2 → 4-oxo-9-cis-retinoate + H+ + H2O + NADP+ | endoplasmic reticulum | 1.14.-.- | CYP26B1 | 12091498, 10823918
MAR06669 | 4-oxo-9-cis-retinoate + UDP-glucuronate → 4-oxo-9-cis-retinoyl-beta-glucuronide + UDP | endoplasmic reticulum | 2.4.1.17 | UGT2B10 or UGT2A3 or UGT2B28 or UGT3A1 or UGT2B4 or UGT1A6 or UGT3A2 or UGT2B7 or UGT2A1 or UGT2B15 or UGT2B17 or UGT2B11 or UGT1A5 or UGT1A9 or UGT1A1 or UGT1A8 or UGT1A10 or UGT1A3 or UGT1A7 or UGT1A4 | 8295481
MAR06654 | 9-cis-retinal + H+ + NADPH + O2 → 4-OH-9-cis-retinal + H2O + NADP+ | endoplasmic reticulum | 1.14.14.1 | CYP1A2 | 9647871
MAR06656 | 4-OH-9-cis-retinal + H+ + NADPH + O2 → 4-oxo-9-cis-retinal + 2 H2O + NADP+ | endoplasmic reticulum | 1.14.14.1 | CYP1A2 | -
MAR06673 | 13-cis-retinal ⇌ retinal | endoplasmic reticulum | - | - | 9647871
MAR06633 | NAD+ + retinol → H+ + NADH + retinal | endoplasmic reticulum | 1.1.1.1, 1.1.1.105 | HSD17B6 or RDH5 or ADHFE1 or SDR16C5 or ADH6 or ADH1A or ADH7 or ADH1B or ADH5 or ADH4 or ADH1C | - Closed in the default model.
MAR06636 | H2O + retinyl-ester → H+ + retinol + fatty acid pool | cytosol | 3.1.1.1, 3.1.1.3 | PNPLA4 or LIPE or PNPLA3 or LIPG or AADAC or DAGLA or RBP4 or CES5A or DAGLB or LIPC or CEL or CES3 or CES2 or PNLIP or PNPLA2 or LIPF or PNLIPRP1 or CES1 or PNLIPRP3 or PNLIPRP2 | - Closed in the default model.
MAR06630 | NADP+ + retinol → H+ + NADPH + retinal | cytosol | 1.1.1.300 | RDH11 or DHRS9 or RDH8 or RDH10 or RDH12 or DHRS3 | - Closed in the default model.
MAR06646 | H2O + NAD+ + retinal → 2 H+ + NADH + retinoate | cytosol | 1.2.1.36 | ALDH1A2 or ALDH1A1 | - Closed in the default model.
MAR06657 | H+ + NADPH + O2 + retinoate → 18-hydroxy-all-trans-retinoate + H2O + NADP+ | cytosol | 1.14.14.1 | CYP3A43 or CYP2D6 or CYP3A5 or CYP2C18 or CYP2E1 or CYP2J2 or CYP19A1 or CYP1B1 or CYP2C9 or CYP2C8 or CYP1A1 or CYP1A2 or CYP4B1 or CYP2U1 or CYP3A4 or CYP3A7 or CYP2C19 or CYP2S1 or CYP4F11 or CYP4Z1 or CYP4F12 or CYP4X1 or CYP4F8 or CYP2B6 or CYP2F1 or CYP2A13 or CYP2A7 or CYP2A6 | 12091498, 10823918
MAR06700 | H+ + NADPH + O2 + retinoate → 4-hydroxy-all-trans-retinoate + H2O + NADP+ | cytosol | 1.14.-.- | CYP26A1 | -
MAR06702 | 4-hydroxy-all-trans-retinoate + H+ + NADPH + O2 → 4-oxo-all-trans-retinoate + 2 H2O + NADP+ | cytosol | 1.14.-.- | CYP26B1 | -
MAR08698 | 2 H+ + NADPH + retinoate ⇌ H2O + NADP+ + retinal | cytosol | - | - | -
MAR06648 | H+ + NADPH + O2 + retinal → 4-OH-retinal + H2O + NADP+ | cytosol | 1.14.14.1 | CYP1A2 | 9647871
MAR06651 | retinal → 11-cis-retinal | cytosol | - | RBP2 or RBP1 | - Closed in the default model.
MAR06638 | 11-cis-retinal + H+ + NADH → 11-cis-retinol + NAD+ | cytosol | 1.1.1.105 | HSD17B6 or RDH5 or RDH16 or RLBP1 or DHRS4 or SDR16C5 or DHRS4L2 or RBP3 | - Closed in the default model.
MAR08711 | 11-cis-retinol ⇌ retinol | cytosol | - | - | -
MAR06631 | NAD+ + retinol → H+ + NADH + retinal | cytosol | 1.1.1.1, 1.1.1.105 | HSD17B6 or RDH5 or ADHFE1 or SDR16C5 or ADH6 or ADH1A or ADH7 or ADH1B or ADH5 or ADH4 or ADH1C | - Closed in the default model.
MAR06690 | APE + H+ + H2O ⇌ PE-LD pool + retinal | cytosol | - | - | -
MAR06691 | A2PE-H2 + H2O ⇌ APE + H+ + retinal | cytosol | - | - | -
MAR08702 | 9-cis-retinal ⇌ retinal | cytosol | - | - | -
MAR06634 | NADPH + O2 + retinol → 4-oxoretinol + H+ + H2O + NADP+ | cytosol | 1.14.-.- | CYP26A1 | -
MAR06641 | H+ + NADPH + O2 + retinol → 4-hydroxyvitamin A1 + H2O + NADP+ | cytosol | 1.14.-.- | CYP26B1 | 9581846
MAR06643 | retinol → 9-cis-retinol | cytosol | - | RBP2 or RBP1 | -
MAR06645 | retinol → 13-cis-retinol | cytosol | - | RBP2 or RBP1 | -
MAR08710 | 13-cis-retinal + H+ + NADH ⇌ 13-cis-retinol + NAD+ | cytosol | 1.1.1.315 | RDH5 | -
MAR08709 | 11-cis-retinal + H+ + NADPH → 11-cis-retinol + NADP+ | cytosol | 1.1.1.105 | HSD17B6 or RDH5 or RDH16 or RLBP1 or DHRS4 or SDR16C5 or DHRS4L2 or RBP3 | - Closed in the default model.
MAR08700 | H+ + NADPH + O2 + retinoate → 4-hydroxyretinoic acid + H2O + NADP+ | cytosol | - | CYP2J2 or CYP2C9 or CYP2C8 | - Closed in the default model.
MAR06637 | H2O + retinyl-ester → 11-cis-retinol + H+ + fatty acid pool | cytosol | 3.1.1.64 | RPE65 | - Closed in the default model.
MAR06642 | H+ + NADPH + O2 + retinol → 4-hydroxyvitamin A1 + H2O + NADP+ | endoplasmic reticulum | 1.14.-.- | CYP26B1 | 9581846
MAR06644 | 9-cis-retinal + H+ + NADH → 9-cis-retinol + NAD+ | cytosol | 1.1.1.105 | HSD17B6 or RDH5 or RDH16 or RLBP1 or DHRS4 or SDR16C5 or DHRS4L2 or RBP3 | - Closed in the default model.
MAR06653 | 9-cis-retinal + H+ + NADPH + O2 → 4-OH-9-cis-retinal + H2O + NADP+ | cytosol | 1.14.14.1 | CYP1A2 | 9647871
MAR06655 | 4-OH-9-cis-retinal + H+ + NADPH + O2 → 4-oxo-9-cis-retinal + 2 H2O + NADP+ | cytosol | 1.14.14.1 | CYP1A2 | -
MAR06659 | 9-cis-retinoate → retinoate | cytosol | - | - | 9647871 Closed in the default model.
MAR06664 | 9-cis-retinoate + NADPH + O2 → 4-oxo-9-cis-retinoate + H+ + H2O + NADP+ | cytosol | 1.14.-.- | CYP26B1 | 12091498, 10823918
MAR06668 | 4-oxo-9-cis-retinoate + UDP-glucuronate ⇌ 4-oxo-9-cis-retinoyl-beta-glucuronide + UDP | cytosol | 2.4.1.17 | UGT2B10 or UGT2A3 or UGT2B28 or UGT3A1 or UGT2B4 or UGT1A6 or UGT3A2 or UGT2B7 or UGT2A1 or UGT2B15 or UGT2B17 or UGT2B11 or UGT1A5 or UGT1A9 or UGT1A1 or UGT1A8 or UGT1A10 or UGT1A3 or UGT1A7 or UGT1A4 | 8295481
MAR06672 | 13-cis-retinal → retinal | cytosol | - | - | 9647871 Closed in the default model.
MAR06674 | 13-cis-retinal + H2O + NAD+ → 2 H+ + NADH + retinoate | endoplasmic reticulum | 1.2.1.36 | ALDH1A2 or ALDH1A1 | 10559215 Closed in the default model.
MAR06675 | 13-cis-retinal + H2O + NAD+ ⇌ 13-cis-retinoate + 2 H+ + NADH | cytosol | 1.2.1.36 | ALDH1A2 or ALDH1A1 | 10559215, 11007799
MAR06661 | 13-cis-retinoate → retinoate | cytosol | - | GSTM1 | 9647871 Closed in the default model.
MAR06679 | 13-cis-retinoate + UDP-glucuronate → 13-cis-retinoyl-glucuronide + UDP | cytosol | 2.4.1.17 | UGT2B10 or UGT2A3 or UGT2B28 or UGT3A1 or UGT2B4 or UGT1A6 or UGT3A2 or UGT2B7 or UGT2A1 or UGT2B15 or UGT2B17 or UGT2B11 or UGT1A5 or UGT1A9 or UGT1A1 or UGT1A8 or UGT1A10 or UGT1A3 or UGT1A7 or UGT1A4 | 10702251
MAR06687 | 13-cis-retinoate + H+ + NADPH + O2 → 5,8-epoxy-13-cis-retinoate + H2O + NADP+ | cytosol | 1.14.-.- | CYP26B1 | 11221542
MAR06676 | 13-cis-retinal + H2O + NAD+ → 13-cis-retinoate + 2 H+ + NADH | endoplasmic reticulum | 1.2.1.36 | ALDH1A2 or ALDH1A1 | 10559215, 11007799 Closed in the default model.
MAR06662 | 13-cis-retinoate → retinoate | endoplasmic reticulum | - | - | 9647871 Closed in the default model.
MAR06680 | 13-cis-retinoate + UDP-glucuronate → 13-cis-retinoyl-beta-D-glucuronide + UDP | endoplasmic reticulum | 2.4.1.17 | UGT2B10 or UGT2A3 or UGT2B28 or UGT3A1 or UGT2B4 or UGT1A6 or UGT3A2 or UGT2B7 or UGT2A1 or UGT2B15 or UGT2B17 or UGT2B11 or UGT1A5 or UGT1A9 or UGT1A1 or UGT1A8 or UGT1A10 or UGT1A3 or UGT1A7 or UGT1A4 | 10702251
MAR06682 | 13-cis-retinoate + H+ + NADPH + O2 → 4-oxo-13-cis-retinoate + H2O + NADP+ | endoplasmic reticulum | 1.14.-.- | CYP26B1 | 12091498, 10823918
MAR08717 | 13-cis-retinoate + UDP-glucuronate → 13-cis-retinoyl-glucuronide + UDP | endoplasmic reticulum | 2.4.1.17 | UGT1A1 or UGT1A8 or UGT1A10 | - Closed in the default model.
MAR06677 | 13-cis-retinal + H+ + NADPH + O2 → 4-OH-13-cis-retinal + H2O + NADP+ | cytosol | 1.14.-.- | CYP26A1 | 9647871
MAR06678 | 13-cis-retinal + H+ + NADPH + O2 → 4-OH-13-cis-retinal + H2O + NADP+ | endoplasmic reticulum | 1.14.-.- | CYP26A1 | 9647871
MAR06692 | A2PE-H2 + FAD ⇌ A2PE + FADH2 | cytosol | - | - | -
MAR06693 | A2PE + H2O ⇌ H+ + N-retinylidene-N-retinylethanolamine + phosphatidate-LD-PE pool | cytosol | - | - | -
MAR08697 | beta-carotene + O2 → 2 retinal | cytosol | 3.1.6.14 | BCO1 | -
MAR08699 | 13-cis-retinal + H2O + NADP+ → 13-cis-retinoate + 2 H+ + NADPH | cytosol | - | - | - Closed in the default model.

Genes: RDH11, DHRS9, RDH8, RDH10, RDH12, DHRS3, HSD17B6, RDH5, ADHFE1, SDR16C5, ADH6, ADH1A, ADH7, ADH1B, ADH5, ADH4, ADH1C, CYP26A1, PNPLA4, LIPE, PNPLA3, LIPG, AADAC, DAGLA, RBP4, CES5A, DAGLB, LIPC, CEL, CES3, CES2, PNLIP, PNPLA2, LIPF, PNLIPRP1, CES1, PNLIPRP3, PNLIPRP2, RPE65, RDH16, RLBP1, DHRS4, DHRS4L2, RBP3, CYP26B1, RBP2, RBP1, ALDH1A2, ALDH1A1, CYP1A2, CYP3A43, CYP2D6, CYP3A5, CYP2C18, CYP2E1, CYP2J2, CYP19A1, CYP1B1, CYP2C9, CYP2C8, CYP1A1, CYP4B1, CYP2U1, CYP3A4, CYP3A7, CYP2C19, CYP2S1, CYP4F11, CYP4Z1, CYP4F12, CYP4X1, CYP4F8, CYP2B6, CYP2F1, CYP2A13, CYP2A7, CYP2A6, GSTM1, UGT2B10, UGT2A3, UGT2B28, UGT3A1, UGT2B4, UGT1A6, UGT3A2, UGT2B7, UGT2A1, UGT2B15, UGT2B17, UGT2B11, UGT1A5, UGT1A9, UGT1A1, UGT1A8, UGT1A10, UGT1A3, UGT1A7, UGT1A4, BCO1